Path2Models BMID000000142236: Lysine degradation
Organism: Listeria monocytogenes serotype 7 str. SLCC2482
2 reactions and 2 genes.
The model assigns no subsystems; reactions are grouped by the KEGG pathway of their KEGG reaction, so a group may be only a fragment of its pathway. Arrows are two-way because the pipeline did not curate directions.

reaction | equation | compartment | EC | gene rule | PMID
Acetyl-CoA:acetyl-CoA C-acetyltransferase | CoA + acetoacetyl-CoA(4-) <-> 2 acetyl-CoA(4-) | intracellular | 2.3.1.16, 2.3.1.9 | LMOSLCC2482_1469 | -
D-Lysine:2-oxocarboxylate aminotransferase | a 2-oxocarboxylate + D-lysinium(1+) <-> a D-amino acid + 6-amino-2-oxohexanoic acid zwitterion | intracellular | 2.6.1.21 | LMOSLCC2482_1680 | -